Starch and sucrose metabolism in an organism or community that the file does not name
Subsystem of 1174_or_mb1_mdr_rdr_dp_mb2_lib_bz_fix (JorgeAEP/JorgeEspejel_MasterThesis), a genome-scale metabolic model of an organism or community that the file does not name. It holds 8 reactions and 2 genes.
The model file names no subsystems; reactions are grouped by the subsystem or pathway that their identifiers have in BiGG, VMH, KEGG or MetaCyc, so a group may be only a fragment of its pathway.

- H2O + Sucrose 6-phosphate => Beta-D-fructose + D-Glucose 6-phosphate in the cytosol. FFSD_2, no gene assigned.
- H2O + Maltose 6'-phosphate <=> D-Glucose 6-phosphate + D-Glucose in the cytosol. Maltose 6  phosphate glucosidase (EC 3.2.1.122), no gene assigned.
- 4 ADPglucose => 4 ADP + Glycogen 4 units linear glucan + 4 H+ in the cytosol. Glycogen synthase  ADPGlc   4 units, no gene assigned.
- Branching glycogen 4 units <=> Glycogen 4 units linear glucan in the cytosol. Glycogen debranching enzyme  bglyg4n   glyg4n, encoded by CMLODL_00973.
- Branching glycogen 4 units + H2O => Maltotetraose in the cytosol. Isoamylase, encoded by CMLODL_00973.
- ATP + Maltose <=> ADP + H+ + Alpha-maltose 1-phosphate in the cytosol. RXN-12960, no gene assigned.
- 2 Alpha-maltose 1-phosphate => Glycogen 4 units linear glucan + 2 Phosphate in the cytosol. Maltosyltransferase  4 units specific, no gene assigned.
- Maltose + Phosphate => H2O + Maltose 6'-phosphate in the cytosol. MNXR86162, encoded by CMLODL_03834.

Genes: CMLODL_00973, CMLODL_03834